Zeatin biosynthesis in Legionella pneumophila serogroup 1 (strain 2300/99 Alcoy)
Subsystem of Path2Models BMID000000141414, a genome-scale metabolic model of Legionella pneumophila serogroup 1 (strain 2300/99 Alcoy). It holds 1 reaction and 1 gene.
The model assigns no subsystems; reactions are grouped by the KEGG pathway of their KEGG reaction, so a group may be only a fragment of its pathway. Arrows are two-way because the pipeline did not curate directions.

1. delta2-isopentenyl-diphosphate:tRNA isopentenyltransferase (MNXR59223_i), EC 2.5.1.75, 2.5.1.8
   Dimethylallyl diphosphate + polynucleotide <=> diphosphate(3-) + tRNA containing 6-isopentenyladenosine  (intracellular)
   Genes: lpa_03935
   KEGG R01122